One subsystem of C_acetobutylicum (DriesClose/Validation-PaRMMoSaHN), a genome-scale metabolic model of an organism or community that the file does not name: 3 reactions and 1 gene.

reaction | equation | compartment | EC | gene rule | PMID
S-Adenosyl-L-methionine:ethanolamine-phosphate N-methyltransferase | S-Adenosyl-L-methionine + Phosphoethanolamine <-> H+ + S-Adenosyl-homocysteine + N-Methylethanolamine phosphate | cytosol | 2.1.1.103 | BCPNCO_14460 | -
S-Adenosyl-L-methionine:phosphodimethylethanolamine N-methyltransferase | H+ + S-Adenosyl-homocysteine + Phosphocholine -> S-Adenosyl-L-methionine + Phosphodimethylethanolamine | cytosol | 2.1.1.103 | BCPNCO_14460 | -
S-Adenosyl-L-methionine:methylethanolamine phosphate N-methyltransferase | S-Adenosyl-L-methionine + N-Methylethanolamine phosphate -> H+ + S-Adenosyl-homocysteine + Phosphodimethylethanolamine | cytosol | 2.1.1.103 | BCPNCO_14460 | -

Subsystem: phosphatidylcholine biosynthesis IV